Alternate Carbon Metabolism in an organism or community that the file does not name
Subsystem of P3_B1 (Mvgnu/glyclact), a genome-scale metabolic model of an organism or community that the file does not name. It holds 79 reactions and 57 genes.
The model file names no subsystems; reactions are grouped by the subsystem or pathway that their identifiers have in BiGG, VMH, KEGG or MetaCyc, so a group may be only a fragment of its pathway.

1. S-Propane-1,2-diol facilitated transport (12PPDt)
   (S)-Propane-1,2-diol [extracellular space] ⇌ (S)-Propane-1,2-diol [cytosol]
   MetaNetX MNXR94684

2. 2-Inosose dehydratase (2INSD), EC 4.2.1.44
   2-Inosose → D-2,3-Diketo 4-deoxy-epi-inositol + H2O  (cytosol)
   Rhea 14065, 14066; KEGG R02782, R05659; MetaNetX MNXR137940

3. Alpha-amylase (AAMYL)
   1,4-alpha-D-glucan → Maltohexaose  (cytosol)
   Genes: HABNMBOG_01245
   MetaNetX MNXR95153

4. Maltodextrin phosphorylase (maltohexaose) (MLTP2), EC 2.4.1.1
   Maltohexaose + Phosphate ⇌ D-Glucose 1-phosphate + Maltopentaose  (cytosol)
   Rhea 29683, 29684; MetaNetX MNXR101633

5. Maltodextrin phosphorylase (maltopentaose) (MLTP1), EC 2.4.1.1
   Maltopentaose + Phosphate ⇌ D-Glucose 1-phosphate + Maltotetraose  (cytosol)
   Rhea 29647, 29648; MetaNetX MNXR101632

6. Phosphoglucomutase (PGMT), EC 5.4.2.2, 5.4.2.5, 5.4.2.8
   D-Glucose 1-phosphate ⇌ D-Glucose 6-phosphate  (cytosol)
   Genes: HABNMBOG_00054 or HABNMBOG_01452
   KEGG R08639; MetaNetX MNXR102548

7. UDPglucose--hexose-1-phosphate uridylyltransferase (UGLT), EC 2.7.7.12
   Alpha-D-Galactose 1-phosphate + UDPglucose ⇌ D-Glucose 1-phosphate + UDPgalactose  (cytosol)
   Genes: HABNMBOG_01541
   Rhea 13989, 13990; KEGG R00955; MetaNetX MNXR143436

8. UDPglucose 4-epimerase (UDPG4E), EC 5.1.3.2
   UDPglucose ⇌ UDPgalactose  (cytosol)
   Genes: HABNMBOG_01175
   Rhea 22168, 22169; KEGG R00291; MetaNetX MNXR143428

9. Maltodextrin glucosidase (maltotetraose) (MLTG2)
   H2O + Maltotetraose → D-Glucose + Maltotriose  (cytosol)
   MetaNetX MNXR101620

10. Xylose isomerase (XYLI2), EC 5.3.1.5
   D-Glucose ⇌ D-Fructose  (cytosol)
   Genes: HABNMBOG_01779
   Rhea 28546, 28547; KEGG R00307; MetaNetX MNXR105254

11. Hexokinase (D-fructose:ATP) (HEX7), EC 2.7.1.1, 2.7.1.4
   ATP + D-Fructose → ADP + D-Fructose 6-phosphate + H+  (cytosol)
   Genes: HABNMBOG_01757
   KEGG R00867; MetaNetX MNXR100614

12. D-fructose 6-phosphate phosphatase (F6PP)
   D-Fructose 6-phosphate + H2O → D-Fructose + Phosphate  (cytosol)
   Genes: HABNMBOG_00742 or HABNMBOG_01305
   MetaNetX MNXR99077

13. Mannitol-1-phosphate 5-dehydrogenase (M1PD), EC 1.1.1.17
   D-Mannitol 1-phosphate + Nicotinamide adenine dinucleotide ⇌ D-Fructose 6-phosphate + H+ + Nicotinamide adenine dinucleotide - reduced  (cytosol)
   Genes: HABNMBOG_00521
   Rhea 19661, 19662; KEGG R02703; MetaNetX MNXR101311

14. Mannose-6-phosphate isomerase (MAN6PI), EC 5.3.1.8
   D-Mannose 6-phosphate ⇌ D-Fructose 6-phosphate  (cytosol)
   Genes: HABNMBOG_01479
   KEGG R01819; MetaNetX MNXR101382

15. Sorbitol-6-phosphate dehydrogenase (SBTPD), EC 1.1.1.140
   Nicotinamide adenine dinucleotide + D-Sorbitol 6-phosphate ⇌ D-Fructose 6-phosphate + H+ + Nicotinamide adenine dinucleotide - reduced  (cytosol)
   Rhea 19837, 19838; KEGG R05607; MetaNetX MNXR104285

16. Maltodextrin glucosidase (maltotriose) (MLTG1), EC 3.2.1.20
   H2O + Maltotriose → D-Glucose + Maltose  (cytosol)
   MetaNetX MNXR101619

17. Arbutin 6-phosphate glucohydrolase (AB6PGH), EC 3.2.1.86
   Arbutin 6-phosphate + H2O → D-Glucose 6-phosphate + Hydroquinone  (cytosol)
   Genes: HABNMBOG_00063 or HABNMBOG_01729
   MetaNetX MNXR95165

18. N-acetylmuramate 6-phosphate hydrolase (ACM6PH), EC 4.2.1.126
   N-acetylmuramate 6-phosphate + H2O → N-Acetyl-D-glucosamine 6-phosphate + D-Lactate  (cytosol)
   Genes: HABNMBOG_00687
   Rhea 26410, 26411; KEGG R08555; MetaNetX MNXR95273

19. N-acetylglucosamine-6-phosphate deacetylase (AGDC), EC 3.5.1.25
   N-Acetyl-D-glucosamine 6-phosphate + H2O → Acetate + D-Glucosamine 6-phosphate  (cytosol)
   Genes: HABNMBOG_01338
   Rhea 22936, 22937; KEGG R02059; MetaNetX MNXR95528

20. Glucosamine-6-phosphate deaminase (G6PDA), EC 3.5.99.6
   D-Glucosamine 6-phosphate + H2O → D-Fructose 6-phosphate + Ammonium  (cytosol)
   Genes: HABNMBOG_01843 or HABNMBOG_02236
   KEGG R00765; MetaNetX MNXR99905

21. N-acetylmannosamine 6-phosphate epimerase (AMANAPEr), EC 5.1.3.9
   N-Acetyl-D-mannosamine 6-phosphate ⇌ N-Acetyl-D-glucosamine 6-phosphate  (cytosol)
   Genes: HABNMBOG_00638
   Rhea 25257, 25258; KEGG R02087; MetaNetX MNXR95804

22. N-Acetylneuraminate lyase (ACNML), EC 4.1.3.3
   N-Acetylneuraminate → N-Acetyl-D-mannosamine + Pyruvate  (cytosol)
   Rhea 23296, 23297; KEGG R01811; MetaNetX MNXR95296

23. Alcohol dehydrogenase (glycerol) (ALCD19), EC 1.1.1.21, 1.1.1.72
   D-Glyceraldehyde + H+ + Nicotinamide adenine dinucleotide - reduced ⇌ Glycerol + Nicotinamide adenine dinucleotide  (cytosol)
   Genes: HABNMBOG_01814
   Rhea 30027, 30028; KEGG R01036; MetaNetX MNXR95709

24. Glycerol dehydrogenase (GLYCDx), EC 1.1.1.6
   Glycerol + Nicotinamide adenine dinucleotide → Dihydroxyacetone + H+ + Nicotinamide adenine dinucleotide - reduced  (cytosol)
   Genes: HABNMBOG_01823
   Rhea 13769, 13770; KEGG R01034; MetaNetX MNXR100326

25. Dihydroxyacetone phosphotransferase (DHAPT), EC 2.7.1.121
   Dihydroxyacetone + Phosphoenolpyruvate → Dihydroxyacetone phosphate + Pyruvate  (cytosol)
   Genes: HABNMBOG_00240 or (HABNMBOG_00238 and HABNMBOG_00239 and HABNMBOG_00242 and HABNMBOG_00450 and HABNMBOG_00451)
   Rhea 18381, 18382; KEGG R01012; MetaNetX MNXR97364

26. Alkaline phosphatase (ALKP), EC 3.1.3.1, 3.1.3.2
   Dihydroxyacetone phosphate + H2O → Dihydroxyacetone + Phosphate  (cytosol)
   Genes: HABNMBOG_02162
   Rhea 51728, 51729; KEGG R01010; MetaNetX MNXR95764

27. Glycerol-3-phosphate dehydrogenase (NADP) (G3PD2), EC 1.1.1.94
   Glycerol 3-phosphate + Nicotinamide adenine dinucleotide phosphate ⇌ Dihydroxyacetone phosphate + H+ + Nicotinamide adenine dinucleotide phosphate - reduced  (cytosol)
   Genes: HABNMBOG_01341
   Rhea 11096, 11097; KEGG R00844; MetaNetX MNXR99877

28. Tagatose-bisphosphate aldolase (TGBPA), EC 4.1.2.40
   D-Tagatose 1,6-biphosphate ⇌ Dihydroxyacetone phosphate + Glyceraldehyde 3-phosphate  (cytosol)
   Rhea 22948, 22949; KEGG R01069; MetaNetX MNXR104798

29. Glycerol kinase (GLYK), EC 2.7.1.30
   ATP + Glycerol → ADP + Glycerol 3-phosphate + H+  (cytosol)
   Genes: HABNMBOG_01240 or HABNMBOG_01401
   Rhea 21644, 21645; KEGG R00847; MetaNetX MNXR100348

30. Glycerol-3-phosphatase (G3PT), EC 3.1.3.2, 3.1.3.21
   Glycerol 3-phosphate + H2O → Glycerol + Phosphate  (cytosol)
   Genes: HABNMBOG_01305 or HABNMBOG_02049
   KEGG R00841; MetaNetX MNXR99894

31. Altronate hydrolase (ALTRH), EC 4.2.1.7
   D-Altronate → 2-Dehydro-3-deoxy-D-gluconate + H2O  (cytosol)
   Genes: HABNMBOG_01417
   Rhea 15957, 15958; KEGG R01540; MetaNetX MNXR138045

32. 2-dehydro-3-deoxygluconokinase (DDGLK), EC 2.7.1.178, 2.7.1.45
   2-Dehydro-3-deoxy-D-gluconate + ATP → 2-Dehydro-3-deoxy-D-gluconate 6-phosphate + ADP + H+  (cytosol)
   Genes: HABNMBOG_00934
   Rhea 14797, 14798; KEGG R01541; MetaNetX MNXR138209

33. L-ascorbate 6-phosphate lactonase (ASCBPL), EC 3.1.1.-
   L-ascorbate-6-phosphate + H2O → 3-keto-L-gulonate-6-phosphate + H+  (cytosol)
   Rhea 28803, 28804; KEGG R07677; MetaNetX MNXR138067

34. 3-keto-L-gulonate 6-phosphate decarboxylase (KG6PDC), EC 4.1.1.85
   3-keto-L-gulonate-6-phosphate + H+ → CO2 + L-Xylulose 5-phosphate  (cytosol)
   Rhea 14353, 14354; KEGG R07125; MetaNetX MNXR100935

35. L-xylulose 5-phosphate 3-epimerase (X5PL3E), EC 5.-.-.-, 5.1.3.22
   L-Xylulose 5-phosphate → L-Ribulose 5-phosphate  (cytosol)
   Rhea 18497, 18498; KEGG R03244; MetaNetX MNXR105224

36. L-ribulose-phosphate 4-epimerase (RBP4E), EC 5.1.3.4
   L-Ribulose 5-phosphate ⇌ D-Xylulose 5-phosphate  (cytosol)
   Rhea 22368, 22369; KEGG R05850; MetaNetX MNXR103434

37. 6-phospho-beta-glucosidase (BGLA1)
   6-Phospho-beta-D-glucosyl-(1,4)-D-glucose + H2O → D-Glucose 6-phosphate + D-Glucose  (cytosol)
   Genes: HABNMBOG_00063 or HABNMBOG_01529 or HABNMBOG_01729
   MetaNetX MNXR96242

38. 2-Deoxy-5-Keto-D-gluconate kinase (D5KGK), EC 2.7.1.92
   ATP + 2-Deoxy-5-keto-D-gluconic acid → ADP + 2-Deoxy-5-keto-D-gluconic acid 6-phosphate + H+  (cytosol)
   Rhea 13497, 13498; KEGG R05661; MetaNetX MNXR97071

39. 2-Deoxy-5-keto-D-gluconate 6-phosphate aldolase (D5KGPA), EC 4.1.2.29
   2-Deoxy-5-keto-D-gluconic acid 6-phosphate → Dihydroxyacetone phosphate + Malonate semialdehyde  (cytosol)
   Rhea 13177, 13178; KEGG R05378; MetaNetX MNXR97072

40. 2,5-diketo-D-gluconate reductase (DKGLCNR1)
   2,5-diketo-D-gluconate + H+ + Nicotinamide adenine dinucleotide phosphate - reduced → 2-Dehydro-L-gulonate + Nicotinamide adenine dinucleotide phosphate  (cytosol)
   Genes: HABNMBOG_02262
   MetaNetX MNXR97489

41. 2-Dehydro-L-gulonate reductase to gluconate (NADPH) (2DGULRGy)
   2-Dehydro-L-gulonate + H+ + Nicotinamide adenine dinucleotide phosphate - reduced → D-Gluconate + Nicotinamide adenine dinucleotide phosphate  (cytosol)
   MetaNetX MNXR94786

42. Deoxyribokinase (DRBK), EC 2.7.1.15
   ATP + Deoxyribose → 2-Deoxy-D-ribose 5-phosphate + ADP + H+  (cytosol)
   Genes: HABNMBOG_00922
   KEGG R02750; MetaNetX MNXR97781

43. Deoxyribose-phosphate aldolase (DRPA), EC 4.1.2.4
   2-Deoxy-D-ribose 5-phosphate → Acetaldehyde + Glyceraldehyde 3-phosphate  (cytosol)
   Genes: HABNMBOG_01390
   Rhea 12821, 12822; KEGG R01066; MetaNetX MNXR97787

44. Aldehyde dehydrogenase (acetaldehyde, NADP) (ALDD2y), EC 1.2.1.-, 1.2.1.4, 1.2.1.5
   Acetaldehyde + H2O + Nicotinamide adenine dinucleotide phosphate → Acetate + 2 H+ + Nicotinamide adenine dinucleotide phosphate - reduced  (cytosol)
   Genes: HABNMBOG_00495
   Rhea 25298, 25299; KEGG R00711; MetaNetX MNXR95750

45. Phosphopentomutase 2 (deoxyribose) (PPM2), EC 5.4.2.7
   2-Deoxy-D-ribose 1-phosphate ⇌ 2-Deoxy-D-ribose 5-phosphate  (cytosol)
   Genes: HABNMBOG_01647
   Rhea 25205, 25206; KEGG R02749; MetaNetX MNXR103116

46. D-fructose 1-phosphate phosphatase (F1PP)
   D-Fructose 1-phosphate + H2O → D-Fructose + Phosphate  (cytosol)
   Genes: HABNMBOG_00742 or HABNMBOG_01305

47. Beta-fructofuranosidase (FFSD), EC 3.2.1.26
   H2O + Sucrose 6-phosphate → D-Fructose + D-Glucose 6-phosphate  (cytosol)
   Genes: HABNMBOG_02108
   KEGG R03921; MetaNetX MNXR99590

48. Fructose-1-phosphate kinase (FRUK), EC 2.7.1.56
   ATP + D-Fructose 1-phosphate → ADP + D-Fructose 1,6-bisphosphate + H+  (cytosol)
   Genes: HABNMBOG_01676
   Rhea 14213, 14214; MetaNetX MNXR99652

49. Gamma-glutamyl-gamma-aminobutyric acid hydrolase (GGGABAH), EC 3.5.1.94
   Gamma-glutamyl-gamma aminobutyric acid + H2O → 4-Aminobutanoate + L-Glutamate  (cytosol)
   Genes: HABNMBOG_01065
   Rhea 19737, 19738; KEGG R07419; MetaNetX MNXR100114

50. Gamma glutamyl putrescine synthase (GGPTRCS), EC 6.3.1.11
   ATP + L-Glutamate + Putrescine → ADP + Gamma-glutamyl-putrescine + H+ + Phosphate  (cytosol)
   MetaNetX MNXR100132

51. Gamma glutamyl putrescine oxidase (GGPTRCO)
   Gamma-glutamyl-putrescine + H2O + O2 → Gamma-glutamyl-gamma-butyraldehyde + Hydrogen peroxide + Ammonium  (cytosol)
   MetaNetX MNXR100131

52. Galactitol-1-phosphate dehydrogenase (GLTPD), EC 1.1.1.251
   Galactitol 1-phosphate + Nicotinamide adenine dinucleotide ⇌ H+ + Nicotinamide adenine dinucleotide - reduced + D-Tagatose 6-phosphate  (cytosol)
   KEGG R05571; MetaNetX MNXR100275

53. Phosphofructokinase (PFK_2), EC 2.7.1.11, 2.7.1.144, 2.7.1.56
   ATP + D-Tagatose 6-phosphate → ADP + H+ + D-Tagatose 1,6-biphosphate  (cytosol)
   Genes: HABNMBOG_01676
   Rhea 12420, 12421; KEGG R03236; MetaNetX MNXR102509

54. Glucuronate isomerase (D-glucuronate) (GUI1), EC 5.3.1.12
   D-Glucuronate ⇌ D-Fructuronate  (cytosol)
   Genes: HABNMBOG_00933
   Rhea 13049, 13050; KEGG R01482; MetaNetX MNXR100468

55. Mannonate oxidoreductase (MANAO), EC 1.1.1.57
   D-Mannonate + Nicotinamide adenine dinucleotide ⇌ D-Fructuronate + H+ + Nicotinamide adenine dinucleotide - reduced  (cytosol)
   Genes: HABNMBOG_00929
   Rhea 15729, 15730; KEGG R02454; MetaNetX MNXR101389

56. Glucuronate isomerase (D-galacturonate) (GUI2), EC 5.3.1.12
   D-Galacturonate ⇌ D-Tagaturonate  (cytosol)
   Genes: HABNMBOG_00933
   KEGG R01983; MetaNetX MNXR100469

57. Tagaturonate reductase (TAGURr), EC 1.1.1.58
   D-Altronate + Nicotinamide adenine dinucleotide ⇌ H+ + Nicotinamide adenine dinucleotide - reduced + D-Tagaturonate  (cytosol)
   Genes: HABNMBOG_01416
   Rhea 17813, 17814; KEGG R02555; MetaNetX MNXR104710

58. B-galactosidase (LACZ), EC 3.2.1.108, 3.2.1.23
   H2O + Lactose → D-Galactose + D-Glucose  (cytosol)
   Genes: HABNMBOG_01174
   Rhea 10076, 10077; KEGG R01100, R06114; MetaNetX MNXR101000

59. 2-O-alpha-mannosyl-6-phosphate-D-glycerate hydrolase (MANPGH), EC 3.2.1.170
   H2O + 2(alpha-D-Mannosyl-6-phosphate)-D-glycerate → (R)-Glycerate + D-Mannose 6-phosphate  (cytosol)
   Genes: HABNMBOG_01421
   KEGG R09645; MetaNetX MNXR101397

60. Mannose 6-phosphate phosphatase (MN6PP)
   H2O + D-Mannose 6-phosphate → D-Mannose + Phosphate  (cytosol)
   Genes: HABNMBOG_00742 or HABNMBOG_01305
   Rhea 28554, 28555; MetaNetX MNXR101671

61. Hexokinase (D-mannose:ATP) (HEX4), EC 2.7.1.1, 2.7.1.7
   ATP + D-Mannose → ADP + H+ + D-Mannose 6-phosphate  (cytosol)
   Genes: HABNMBOG_01758
   Rhea 11028, 11029; KEGG R01326; MetaNetX MNXR95795

62. Phosphomannomutase (PMANM), EC 5.4.2.8
   D-Mannose 1-phosphate ⇌ D-Mannose 6-phosphate  (cytosol)
   Genes: HABNMBOG_01875
   Rhea 11140, 11141; KEGG R01818; MetaNetX MNXR101729

63. D-mannonate hydrolyase (MNNH), EC 4.2.1.8
   D-Mannonate → 2-Dehydro-3-deoxy-D-gluconate + H2O  (cytosol)
   Genes: HABNMBOG_00930
   Rhea 20097, 20098; KEGG R05606; MetaNetX MNXR138624

64. 2-oxopent-4-enoate hydratase (OP4ENH), EC 4.2.1.80
   H2O + 2-Oxopent-4-enoate → 4-Hydroxy-2-oxopentanoate  (cytosol)
   Rhea 22580, 22581; MetaNetX MNXR126136

65. 4-hydroxy-2-oxopentanoate aldolase (HOPNTAL), EC 4.1.2.n4, 4.1.3.39
   4-Hydroxy-2-oxopentanoate → Acetaldehyde + Pyruvate  (cytosol)
   KEGG R00750; MetaNetX MNXR100679

66. Phosphoglycolate phosphatase (PGLYCP), EC 3.1.3.18
   2-Phosphoglycolate + H2O → Glycolate + Phosphate  (cytosol)
   Genes: HABNMBOG_00803 or HABNMBOG_01452 or HABNMBOG_02292
   Rhea 14369, 14370; KEGG R01334; MetaNetX MNXR102543

67. Glycolate oxidase (GLYCTO2)
   Glycolate + Ubiquinone-8 → Glyoxylate + Ubiquinol-8  (cytosol)
   Genes: HABNMBOG_01246
   MetaNetX MNXR100339

68. Glycolate oxidase (GLYCTO3)
   Glycolate + Menaquinone 8 → Glyoxylate + Menaquinol 8  (cytosol)
   Genes: HABNMBOG_01246
   MetaNetX MNXR100340

69. Glycolate oxidase (GLYCTO4)
   2-Demethylmenaquinone 8 + Glycolate → 2-Demethylmenaquinol 8 + Glyoxylate  (cytosol)
   Genes: HABNMBOG_01246
   MetaNetX MNXR100341

70. Phosphopentomutase (PPM), EC 5.4.2.2, 5.4.2.7
   Alpha-D-Ribose 1-phosphate ⇌ Alpha-D-Ribose 5-phosphate  (cytosol)
   Genes: HABNMBOG_01647
   MetaNetX MNXR103115

71. Ribose 5-phosphate phosphatase (R5PP)
   H2O + Alpha-D-Ribose 5-phosphate → Phosphate + D-Ribose  (cytosol)
   Genes: HABNMBOG_00742 or HABNMBOG_01305 or HABNMBOG_02049
   MetaNetX MNXR103410

72. Ribokinase (RBK), EC 2.7.1.15
   ATP + D-Ribose → ADP + H+ + Alpha-D-Ribose 5-phosphate  (cytosol)
   Genes: HABNMBOG_00922
   MetaNetX MNXR103431

73. Phosphate acetyltransferase (PTA2), EC 2.3.1.222, 2.3.1.8
   Phosphate + Propanoyl-CoA → Coenzyme A + Propanoyl phosphate  (cytosol)
   Rhea 28046, 28047; KEGG R00921; MetaNetX MNXR102416

74. Ribose 1-phosphokinase (R1PK)
   ATP + Alpha-D-Ribose 1-phosphate → ADP + H+ + D-Ribose 1,5-bisphosphate  (cytosol)
   Rhea 29775, 29776; MetaNetX MNXR103408

75. Ribose-1,5-bisphosphokinase (R15BPK), EC 2.7.4.23
   ATP + D-Ribose 1,5-bisphosphate → ADP + 5-Phospho-alpha-D-ribose 1-diphosphate  (cytosol)
   Rhea 20109, 20110; KEGG R06836; MetaNetX MNXR103407

76. Sucrose hydrolyzing enzyme (SUCR), EC 2.4.1.10, 2.4.1.4, 2.4.1.9, 3.2.1.10, 3.2.1.20, 3.2.1.26, 3.2.1.48
   H2O + Sucrose → D-Fructose + D-Glucose  (cytosol)
   Genes: HABNMBOG_00881 or HABNMBOG_02108
   KEGG R00801, R06087; MetaNetX MNXR104638

77. Trehalose-6-phosphate hydrolase (TRE6PH), EC 3.2.1.122, 3.2.1.93
   H2O + Alpha,alpha'-Trehalose 6-phosphate → D-Glucose 6-phosphate + D-Glucose  (cytosol)
   Genes: HABNMBOG_00878 or HABNMBOG_00880
   Rhea 23008, 23009; KEGG R00837, R06113; MetaNetX MNXR104925

78. Xylose isomerase (XYLI1), EC 5.3.1.5
   D-Xylose ⇌ D-Xylulose  (cytosol)
   Genes: HABNMBOG_01779
   Rhea 22816, 22817; KEGG R01432; MetaNetX MNXR105253

79. Xylulokinase (XYLK), EC 2.7.1.17
   ATP + D-Xylulose → ADP + H+ + D-Xylulose 5-phosphate  (cytosol)
   Genes: HABNMBOG_01778
   Rhea 10964, 10965; KEGG R01639; MetaNetX MNXR105255

Genes: HABNMBOG_01245, HABNMBOG_00063, HABNMBOG_01729, HABNMBOG_00687, HABNMBOG_01338, HABNMBOG_01814, HABNMBOG_00495, HABNMBOG_02162, HABNMBOG_01417, HABNMBOG_00638, HABNMBOG_01529, HABNMBOG_00934, HABNMBOG_00240, HABNMBOG_00238, HABNMBOG_00239, HABNMBOG_00242, HABNMBOG_00450, HABNMBOG_00451, HABNMBOG_02262, HABNMBOG_00922, HABNMBOG_01390, HABNMBOG_00742, HABNMBOG_01305, HABNMBOG_02108, HABNMBOG_01676, HABNMBOG_01341, HABNMBOG_02049, HABNMBOG_01843, HABNMBOG_02236, HABNMBOG_01065, HABNMBOG_01823, HABNMBOG_01246, HABNMBOG_01240, HABNMBOG_01401, HABNMBOG_00933, HABNMBOG_01758, HABNMBOG_01757, HABNMBOG_01174, HABNMBOG_00521, HABNMBOG_01479, HABNMBOG_00929, HABNMBOG_01421, HABNMBOG_00930, HABNMBOG_00803, HABNMBOG_01452, HABNMBOG_02292, HABNMBOG_00054, HABNMBOG_01875, HABNMBOG_01647, HABNMBOG_00881, HABNMBOG_01416, HABNMBOG_00878, HABNMBOG_00880, HABNMBOG_01175, HABNMBOG_01541, HABNMBOG_01779, HABNMBOG_01778